AGORA2 Escherichia coli DEC10F, a genome-scale metabolic model of Escherichia coli DEC10F: subsystems with one or two reactions

1. Salicylate hydroxylase (EC 1.14.13.1)
   1-Hydroxy-2-naphthoate + 2 proton + Nicotinamide adenine dinucleotide - reduced + O2 -> 1,2-Naphthalenediol + Carbon dioxide + Water + Nicotinamide adenine dinucleotide  (cytosol)
   Genes: WP_000170152.1
2. salicylate,NADH:oxygen oxidoreductase (1-hydroxylating, decarboxylating), EC 1.14.13.1
   proton + Nicotinamide adenine dinucleotide - reduced + O2 + Salicylic acid, o-Hydroxybenzoic acid -> Catechol + Carbon dioxide + Water + Nicotinamide adenine dinucleotide  (cytosol)
   Genes: WP_000170152.1
Subsystem: Polycyclic aromatic hydrocarbon degradation

1. (3S)-3-Hydroxyacyl-CoA:NAD+ oxidoreductase
   (Hydroxymethylphenyl)succinyl-CoA + Nicotinamide adenine dinucleotide <-> Benzoylsuccinyl-CoA + proton + Nicotinamide adenine dinucleotide - reduced  (cytosol)
   Genes: BD14_RS03925 or BD14_RS10840
2. 4-Carboxymethyl-4-methylbut-2-en-1,4-olide methylmutase
   4-Methylmuconolactone <-> 3-Methylmuconolactone  (cytosol)
   Genes: WP_001295318.1
Subsystem: Toluene degradation

1. 3-Hydroxypropionyl-CoA hydro-lyase
   3-hydroxypropanoyl-CoA(4-) <-> Water + acryloyl-CoA(4-)  (cytosol)
   Genes: (BD14_RS10840 or BD14_RS03925) or (WP_001069467.1 or BD14_RS14170)
Subsystem: Carbon fixation pathways in prokaryotes

1. 2-Aminobut-2-enoate aminohydrolase (spontaneous)
   2-Aminobut-2-enoate + Water <-> 2-Oxobutanoate + Ammonium  (cytosol)
   Genes: BD14_RS13585
Subsystem: Glycine, serine and threonine metabolism

1. biuret amidohydrolase
   Biuret + Water <-> Allophanate + Ammonium  (cytosol)
   Genes: WP_000114986.1 or BD14_RS05655
2. Biuret amidohydrolase
   Biuret + Water + proton <-> Carbon dioxide + Ammonium + Urea  (cytosol)
   Genes: WP_000114986.1 or BD14_RS05655
Subsystem: Atrazine degradation

1. Benzamide diffusion extracellular to periplasm
   Benzamide [extracellular space] <-> Benzamide [periplasm]
Subsystem: Transport, extracellular

1. (3S)-citryl-CoA oxaloacetate-lyase (acetyl-CoA-forming)
   (3S)-Citryl-CoA <-> Acetyl-CoA + proton + Oxaloacetate  (cytosol)
   Genes: WP_000478703.1 or BD14_RS18295
Subsystem: C5-branched dibasic acid metabolism

1. Cytochrome c peroxidase, EC 1.11.1.5
   2 Ferrocytochrome C + Hydrogen peroxide + 2 proton -> 2 Ferricytochrome c + 2 Water  (cytosol)
   Genes: WP_000784821.1
2. Inorganic Diphosphatase, EC 3.6.1.1
   Water + Diphosphate -> proton + 2 hydrogenphosphate  (cytosol)
   Genes: BD14_RS26115 or WP_000055075.1
Subsystem: Oxidative phosphorylation

1. 3alpha,7alpha,24-trihydroxy-5beta-cholestanoyl-CoA oxidoreductase (NAD)
   25(S)-trihydroxycoprostanoyl-CoA + Nicotinamide adenine dinucleotide <-> 3a,7a-Dihydroxy-5b-24-oxocholestanoyl-CoA + proton + Nicotinamide adenine dinucleotide - reduced  (cytosol)
   Genes: BD14_RS03925 or BD14_RS10840
2. 11-Deoxycorticosterone ketol-isomerase
   11-deoxycorticosterone <-> 20-Hydroxy-3-oxopregn-4-en-21-al  (cytosol)
   Genes: BD14_RS08770 or WP_000724147.1
Subsystem: Steroid metabolism

1. isochorismatase, EC 3.3.2.1
   Water + Isochorismate -> 2,3-Dihydro-2,3-dihydroxybenzoate + Pyruvate  (cytosol)
   Genes: BD14_RS21430
2. 2,3-dihydro-2,3-dihydroxybenzoate dehydrogenase, EC 1.3.1.28
   2,3-Dihydro-2,3-dihydroxybenzoate + Nicotinamide adenine dinucleotide <-> 2,3-Dihydroxybenzoate + proton + Nicotinamide adenine dinucleotide - reduced  (cytosol)
   Genes: BD14_RS21425
Subsystem: Biosynthesis of siderophore group nonribosomal peptides

1. 2,3-Dimethylmalate pyruvate-lyase
   2,3-Dimethylmalate <-> Propionate + Pyruvate  (cytosol)
   Genes: WP_000639996.1
2. Methylitaconate delta2-delta3-isomerase
   Methylitaconate <-> 2,3-Dimethylmaleate  (cytosol)
   Genes: WP_000151573.1
Subsystem: Nicotine degradation

1. NADH:trimethylamine-N-oxide oxidoreductase, irreversible
   Flavin adenine dinucleotide oxidized + Water + trimethylamine -> Flavin adenine dinucleotide reduced + proton + Trimethylamine N-oxide  (cytosol)
   Genes: BD14_RS17835 or BD14_RS13955
2. NADH:trimethylamine-N-oxide oxidorductase, irreversible
   2 proton + Nicotinamide adenine dinucleotide - reduced + Trimethylamine N-oxide -> Water + Nicotinamide adenine dinucleotide + trimethylamine  (cytosol)
   Genes: BD14_RS13955 or BD14_RS17835
Subsystem: Primary amine metabolism

1. (Gibberellin-9),2-oxoglutarate:oxygen oxidoreductase (3beta-hydroxylating)
   2-Oxoglutarate + Gibberellin A9 + O2 <-> Carbon dioxide + Gibberellin A4 + Succinate  (cytosol)
   Genes: WP_000004042.1
2. (Gibberellin-20),2-oxoglutarate:oxygen oxidoreductase (3beta-hydroxylating)
   2-Oxoglutarate + Gibberellin 20 + O2 -> Carbon dioxide + Gibberellin 1 + Succinate  (cytosol)
   Genes: WP_000004042.1
Subsystem: Diterpenoid biosynthesis

1. B-galactosidase (Lactulose)
   Water + Lactulose -> D-Fructose + D-Galactose  (cytosol)
   Genes: 868185.3.695_12.peg
Subsystem: Heparan sulfate degradation

1. glutamyl-tRNA reductase, EC 1.2.1.70
   L-Glutamyl-tRNA(Glu) + proton + Nicotinamide adenine dinucleotide phosphate - reduced -> L-Glutamate 1-semialdehyde + Nicotinamide adenine dinucleotide phosphate + tRNA (Glu)  (cytosol)
2. Glutamyl-tRNA synthetase, EC 6.1.1.17
   ATP + L-glutamate + tRNA (Glu) -> AMP + L-Glutamyl-tRNA(Glu) + Diphosphate  (cytosol)
   Genes: BD14_RS10615
Subsystem: tRNA Charging

1. Beta-Galactosidase, EC 3.2.1.23
   gibberellin A1(1-) + Water -> GA2 + D-Galactose  (cytosol)
   Genes: BD14_RS23360
Subsystem: Glycosphingolipid metabolism

1. Glutathione Peroxidase, EC 1.11.1.9
   5(S)-HPETE(1-) + 2 Reduced glutathione -> 5(S)-HETE + Oxidized glutathione + Water  (cytosol)
   Genes: BD14_RS15335 or WP_001154187.1
Subsystem: Arachidonic acid metabolism

1. 3-Sulfoalanine Carboxy-Lyase, EC 4.1.1.15, 4.1.1.29
   L-cysteate(1-) + proton -> Carbon dioxide + Taurine  (cytosol)
   Genes: WP_001295380.1 or WP_000978647.1
2. L-arginine:taurine amidinotransferase
   L-arginine + Taurine <-> Ornithine + Taurocyamine  (cytosol)
   Genes: BD14_RS10340 or BD14_RS25335 or BD14_RS20090 or BD14_RS02340
Subsystem: Taurine and hypotaurine metabolism

1. [Protein]-L-serine epimerase
   Protein serine <-> [Protein]-D-serine  (cytosol)
   Genes: WP_000201827.1 or BD14_RS02240
2. ATP:protein-L-histidine N(pi)-phosphotransferase
   ATP + Protein histidine -> ADP + proton + Protein N-pros-phosphohistidine  (cytosol)
   Genes: BD14_RS06515 or BD14_RS11110 or WP_000095707.1
Subsystem: Histone phosphorylation

1. cis-2-Methyl-5-isopropylhexa-2,5-dienal dehydrogenase
   cis-2-Methyl-5-isopropylhexa-2,5-dienal + Water + Nicotinamide adenine dinucleotide <-> cis-2-Methyl-5-isopropylhexa-2,5-dienoic acid + 2 proton + Nicotinamide adenine dinucleotide - reduced  (cytosol)
   Genes: WP_000799956.1 or BD14_RS04985 or WP_001289165.1
2. trans-2-Methyl-5-isopropylhexa-2,5-dienal dehydrogenase
   Water + Nicotinamide adenine dinucleotide + trans-2-Methyl-5-isopropylhexa-2,5-dienal <-> 2 proton + Nicotinamide adenine dinucleotide - reduced + trans-2-Methyl-5-isopropylhexa-2,5-dienoic acid  (cytosol)
   Genes: BD14_RS04985 or WP_001289165.1 or WP_000799956.1
Subsystem: Limonene and pinene degradation

1. Ornithine racemase
   Ornithine <-> D-ornithinium(1+)  (cytosol)
   Genes: BD14_RS10840 or BD14_RS03925
Subsystem: D-Arginine and D-ornithine metabolism

1. (Z)-phenylacetaldehyde-oxime hydro-lyase
   (Z)-Phenylacetaldehyde oxime <-> Benzyl cyanide + Water  (cytosol)
   Genes: BD14_RS01810
Subsystem: Cyanoamino acid metabolism

1. (R)-Pantetheine Amidohydrolase, EC 3.5.1.92
   Water + pantetheine -> cysteaminium + (R)-Pantothenate  (cytosol)
   Genes: BD14_RS14910 or WP_000368506.1
2. ATP:Pantothenate 4-Phosphotransferase, EC 2.7.1.33
   N-[(R)-pantothenoyl]-L-cysteinate + ATP <-> N-((R)-4-Phosphopantothenoyl)-L-cysteine + ADP + proton  (cytosol)
   Genes: BD14_RS00060
Subsystem: CoA catabolism

1. RE1944, EC 2.3.1.65
   ATP + Lipoate <-> lipoyl-AMP(1-) + Diphosphate  (cytosol)
   Genes: BD14_RS25465 or BD14_RS25470
Subsystem: Lipoate metabolism

1. Sedoheptulose 1,7-bisphosphate 1-phosphohydrolase
   Water + Sedoheptulose 1,7-bisphosphate -> hydrogenphosphate + Sedoheptulose 7-phosphate  (cytosol)
   Genes: WP_000283688.1 or BD14_RS12840
Subsystem: Carbon fixation in photosynthetic organisms

1. S-Adenosyl-L-methionine:unsaturated-phospholipid methyltransferase
   S-Adenosyl-L-methionine + Phospholipid olefinic fatty acid <-> S-Adenosyl-L-homocysteine + proton + Phospholipid methylene fatty acid  (cytosol)
   Genes: BD14_RS03870
Subsystem: Isoquinoline alkaloid biosynthesis

1. Selenophosphate Synthase, EC 2.7.9.3
   ATP + Water + Selenide -> AMP + hydrogenphosphate + Selenophosphate  (cytosol)
   Genes: BD14_RS14810 or (WP_000362869.1 or WP_001297658.1)
Subsystem: Selenoamino acid metabolism

1. Alcohol Dehydrogenase Bile Acid Biosynthesis
   Nicotinamide adenine dinucleotide + 5beta-cholestane-3alpha,7alpha,26-triol <-> proton + Nicotinamide adenine dinucleotide - reduced + 3alpha,7alpha-dihydroxy-5beta-cholestan-26-al  (cytosol)
   Genes: WP_001345756.1 or BD14_RS22520 or WP_001345322.1 or BD14_RS25945 or WP_000737339.1 or BD14_RS02660 or BD14_RS23440
Subsystem: Bile acid synthesis